Purine metabolism in Lactiplantibacillus plantarum
Subsystem of Lactobacillus plantarum strain LL441 (Tjmoutinho/Lactobacillus), a genome-scale metabolic model of Lactiplantibacillus plantarum. It holds 46 reactions and 45 genes.
The model file names no subsystems; reactions are grouped by the subsystem or pathway that their identifiers have in BiGG, VMH, KEGG or MetaCyc, so a group may be only a fragment of its pathway.

- H2O + ATP -> ADP + Phosphate + H+ in the cytosol. ATP phosphohydrolase (protein-secreting) (EC 3.6.1.15, 3.6.1.3, 3.6.1.5), encoded by 1590_._309_._peg_._667 or (1590_._309_._peg_._595 or 1590_._309_._peg_._701).
- ATP + APS <-> ADP + 3-phosphoadenylylsulfate + H+ in the cytosol. ATP:adenylylsulfate 3'-phosphotransferase (EC 2.7.1.25), encoded by 1590_._309_._peg_._2885.
- H2O + Guanosine 3',5'-bis(diphosphate) -> PPi + GDP in the cytosol. guanosine-3',5'-bis(diphosphate) 3'-diphosphohydrolase (EC 3.1.7.2), encoded by 1590_._309_._peg_._1258.
- ATP + AMP + H+ <-> 2 ADP in the cytosol. ATP:AMP phosphotransferase (EC 2.7.4.3), encoded by 1590_._309_._peg_._1577.
- GTP + trdrd -> H2O + dGTP + trdox in the cytosol. 2'-Deoxyguanosine 5'-triphosphate:oxydized-thioredoxin 2'-oxidoreductase (EC 1.17.4.2), encoded by 1590_._309_._peg_._1809 or 1590_._309_._peg_._733.
- ATP + dGDP <-> ADP + dGTP in the cytosol. ATP:dGDP phosphotransferase (EC 2.7.4.6), encoded by 1590_._309_._peg_._31.
- ATP + Deoxyguanosine <-> ADP + H+ + dGMP in the cytosol. ATP:deoxyguanosine 5'-phosphotransferase (EC 2.7.1.113), encoded by ((1590_._309_._peg_._1612 or 1590_._309_._peg_._2687) and (1590_._309_._peg_._1612 or 1590_._309_._peg_._2687)) or (1590_._309_._peg_._1612 or 1590_._309_._peg_._2687).
- ATP + H+ + dGMP <-> ADP + dGDP in the cytosol. ATP:(d)GMP phosphotransferase (EC 2.7.4.12, 2.7.4.8), encoded by 1590_._309_._peg_._3078 or 1590_._309_._peg_._3078.
- H2O + Adenosine <-> D-Ribose + Adenine in the cytosol. Adenosine ribohydrolase (EC 3.2.2.1, 3.2.2.7, 3.2.2.8), encoded by 1590_._309_._peg_._3236.
- H2O + Xanthosine <-> D-Ribose + XAN in the cytosol. Xanthosine ribohydrolase (EC 3.2.2.1, 3.2.2.8), encoded by 1590_._309_._peg_._3236.
- H2O + Inosine <-> D-Ribose + HYXN in the cytosol. Inosine ribohydrolase (EC 3.2.2.1, 3.2.2.2, 3.2.2.8), encoded by 1590_._309_._peg_._3236.
- H2O + Guanosine <-> D-Ribose + Guanine in the cytosol. Guanosine ribohydrolase (EC 3.2.2.1, 3.2.2.8), encoded by 1590_._309_._peg_._3236.
- PRPP + Guanine -> PPi + H+ + GMP in the cytosol. GMP:diphosphate 5-phospho-alpha-D-ribosyltransferase (EC 2.4.2.22, 2.4.2.7, 2.4.2.8), encoded by 1590_._309_._peg_._862.
- NADPH + 2 H+ + GMP -> NADP + NH3 + IMP in the cytosol. inosine-5'-phosphate:NADP+ oxidoreductase (aminating) (EC 1.6.6.8, 1.7.1.7), encoded by 1590_._309_._peg_._340.
- GTP + L-Aspartate + IMP -> Phosphate + GDP + 2 H+ + Adenylosuccinate in the cytosol. IMP:L-aspartate ligase (GDP-forming) (EC 6.3.4.4), encoded by 1590_._309_._peg_._339.
- Adenylosuccinate <-> AMP + Fumarate in the cytosol. N6-(1,2-dicarboxyethyl)AMP AMP-lyase (fumarate-forming) (EC 4.3.2.2), encoded by 1590_._309_._peg_._338 or 1590_._309_._peg_._338.
- SAICAR <-> H+ + Fumarate + AICAR in the cytosol. 1-(5'-Phosphoribosyl)-5-amino-4-(N-succinocarboxamide)-imidazole AMP-lyase (EC 4.3.2.2), encoded by 1590_._309_._peg_._338 or 1590_._309_._peg_._338.
- 10-Formyltetrahydrofolate + AICAR <-> Tetrahydrofolate + FAICAR in the cytosol. 10-Formyltetrahydrofolate:5'-phosphoribosyl-5-amino-4-imidazolecarboxamide formyltransferase (EC 2.1.2.3), encoded by (1590_._309_._peg_._424 or 1590_._309_._peg_._543) and 1590_._309_._peg_._424.
- 10-Formyltetrahydrofolate + GAR <-> H+ + Tetrahydrofolate + N-Formyl-GAR in the cytosol. 10-Formyltetrahydrofolate:5'-phosphoribosylglycinamide formyltransferase (EC 2.1.2.2), encoded by 1590_._309_._peg_._425 or 1590_._309_._peg_._425.
- H2O + ATP + L-Glutamine + N-Formyl-GAR -> ADP + Phosphate + L-Glutamate + H+ + 5'-Phosphoribosylformylglycinamidine in the cytosol. 5'-Phosphoribosylformylglycinamide:L-glutamine amido-ligase (ADP-forming) (EC 6.3.5.3), encoded by 1590_._309_._peg_._428 and 1590_._309_._peg_._429 and 1590_._309_._peg_._430.
- ATP + 5'-Phosphoribosylformylglycinamidine <-> ADP + Phosphate + H+ + AIR in the cytosol. 2-(Formamido)-N1-(5-phosphoribosyl)acetamidine cyclo-ligase (ADP-forming) (EC 6.3.3.1), encoded by 1590_._309_._peg_._426 or 1590_._309_._peg_._426.
- H2O + IMP <-> FAICAR in the cytosol. IMP 1,2-hydrolase (decyclizing) (EC 2.1.2.3, 3.5.4.10), encoded by (1590_._309_._peg_._424 or 1590_._309_._peg_._543) and 1590_._309_._peg_._424.
- H2O + NAD + IMP <-> NADH + H+ + XMP in the cytosol. IMP:NAD+ oxidoreductase (EC 1.1.1.205), encoded by 1590_._309_._peg_._235.
- ATP + H+ + GMP <-> ADP + GDP in the cytosol. ATP:GMP phosphotransferase (EC 2.7.4.8), encoded by 1590_._309_._peg_._3078 or 1590_._309_._peg_._3078.
- PRPP + HYXN -> PPi + H+ + IMP in the cytosol. IMP:diphosphate phospho-D-ribosyltransferase (EC 2.4.2.8), encoded by 1590_._309_._peg_._862.
- PRPP + XAN -> PPi + H+ + XMP in the cytosol. XMP:pyrophosphate phosphoribosyltransferase (EC 2.4.2.22, 2.4.2.8), encoded by 1590_._309_._peg_._862 or 1590_._309_._peg_._1505.
- H2O + H+ + Adenine -> NH3 + HYXN in the cytosol. Adenine aminohydrolase (EC 3.5.4.2), encoded by 1590_._309_._peg_._943.
- PRPP + Adenine -> PPi + AMP + H+ in the cytosol. AMP:diphosphate phospho-D-ribosyltransferase (EC 2.4.2.7, 2.4.2.8), encoded by 1590_._309_._peg_._1339 or 1590_._309_._peg_._2720.
- H2O + L-Glutamine + PRPP -> PPi + L-Glutamate + H+ + 5-Phosphoribosylamine in the cytosol. 5-phosphoribosylamine:diphosphate phospho-alpha-D-ribosyltransferase (glutamate-amidating) (EC 2.4.2.14), encoded by 1590_._309_._peg_._427 or 1590_._309_._peg_._3041.
- ATP + Glycine + 5-Phosphoribosylamine -> ADP + Phosphate + H+ + GAR in the cytosol. 5-Phospho-D-ribosylamine:glycine ligase (ADP-forming) (EC 6.3.4.13), encoded by 1590_._309_._peg_._423.
- ATP + GDP <-> ADP + GTP in the cytosol. ATP:GDP phosphotransferase (EC 2.7.4.6), encoded by 1590_._309_._peg_._31.
- ATP + L-Aspartate + 5'-Phosphoribosyl-4-carboxy-5-aminoimidazole -> ADP + Phosphate + H+ + SAICAR in the cytosol. 1-(5-Phosphoribosyl)-5-amino-4-carboxyimidazole:L-aspartate ligase (ADP-forming) (EC 6.3.2.6), encoded by 1590_._309_._peg_._431 or 1590_._309_._peg_._426.
- ATP + IDP <-> ADP + ITP in the cytosol. ATP:IDP phosphotransferase (EC 2.7.4.6), encoded by 1590_._309_._peg_._31.
- H2O + ADPribose -> AMP + 2 H+ + ribose-5-phosphate in the cytosol. ADPribose ribophosphohydrolase (EC 3.6.1.-, 3.6.1.13, 3.6.1.21), encoded by 1590_._309_._peg_._1642.
- ATP + Deoxyadenosine <-> ADP + H+ + dAMP in the cytosol. ATP:deoxyadenosine 5'-phosphotransferase (EC 2.7.1.76), encoded by (1590_._309_._peg_._1612 or 1590_._309_._peg_._2687) and (1590_._309_._peg_._1612 or 1590_._309_._peg_._2687).
- ATP + H+ + dAMP <-> ADP + dADP in the cytosol. ATP:dAMP phosphotransferase (EC 2.7.4.11, 2.7.4.3), encoded by 1590_._309_._peg_._1577.
- ATP + dADP <-> ADP + dATP in the cytosol. ATP:dADP phosphotransferase (EC 2.7.4.6), encoded by 1590_._309_._peg_._31.
- ADP + trdrd -> H2O + dADP + trdox in the cytosol. 2'-Deoxyadenosine 5'-diphosphate:oxidized-thioredoxin 2'-oxidoreductase (EC 1.17.4.1), encoded by (1590_._309_._peg_._128 or 1590_._309_._peg_._730) and (1590_._309_._peg_._2485 or 1590_._309_._peg_._729) and (1590_._309_._peg_._2486 or 1590_._309_._peg_._727).
- ATP + GTP <-> AMP + 2 H+ + Guanosine 5'-triphosphate,3'-diphosphate in the cytosol. ATP:GTP 3'-diphosphotransferase (EC 2.7.6.5), encoded by 1590_._309_._peg_._1258 or (1590_._309_._peg_._2671 or 1590_._309_._peg_._80).
- H2O + 2',3'-Cyclic AMP -> H+ + 3'-AMP in the cytosol. 2',3'-Cyclic AMP 3'-nucleotidohydrolase (EC 3.1.4.16), encoded by 1590_._309_._peg_._984.
- H2O + 2',3'-Cyclic GMP -> H+ + Gp in the cytosol. 2',3'-Cyclic GMP 3'-nucleotidohydrolase (EC 3.1.4.16), encoded by 1590_._309_._peg_._984.
- ATP + Adenosine <-> ADP + AMP + H+ in the cytosol. ATP:adenosine 5'-phosphotransferase (EC 2.7.1.20, 2.7.1.74), encoded by 1590_._309_._peg_._2765.
- GDP + trdrd -> H2O + dGDP + trdox in the cytosol. 2'-Deoxyguanosine 5'-diphosphate:oxidized-thioredoxin 2'-oxidoreductase (EC 1.17.4.1), encoded by (1590_._309_._peg_._128 or 1590_._309_._peg_._730) and (1590_._309_._peg_._2485 or 1590_._309_._peg_._729) and (1590_._309_._peg_._2486 or 1590_._309_._peg_._727).
- H2O + 5-Hydroxyisourate -> H+ + 5-Hydroxy-2-oxo-4-ureido-2,5-dihydro-1H-imidazole-5-carboxylate in the cytosol. 5-Hydroxyisourate amidohydrolase (EC 3.5.2.17), encoded by 1590_._309_._peg_._152.
- 5-Hydroxy-2-oxo-4-ureido-2,5-dihydro-1H-imidazole-5-carboxylate -> CO2 + (R)-Allantoin in the cytosol. rxn04457, no gene assigned.
- ATP + trdrd -> H2O + dATP + trdox in the cytosol. 2'-Deoxyadenosine 5'-triphosphate:oxydized-thioredoxin 2'-oxidoreductase (EC 1.17.4.2), encoded by 1590_._309_._peg_._1809 or 1590_._309_._peg_._733.

Genes: 1590_._309_._peg_._862, 1590_._309_._peg_._667, 1590_._309_._peg_._595, 1590_._309_._peg_._701, 1590_._309_._peg_._338, 1590_._309_._peg_._2885, 1590_._309_._peg_._1258, 1590_._309_._peg_._340, 1590_._309_._peg_._1577, 1590_._309_._peg_._943, 1590_._309_._peg_._1809, 1590_._309_._peg_._733, 1590_._309_._peg_._1612, 1590_._309_._peg_._2687, 1590_._309_._peg_._3236, 1590_._309_._peg_._1339, 1590_._309_._peg_._2720, 1590_._309_._peg_._427, 1590_._309_._peg_._3041, 1590_._309_._peg_._31, 1590_._309_._peg_._339, 1590_._309_._peg_._3078, 1590_._309_._peg_._431, 1590_._309_._peg_._426, 1590_._309_._peg_._1505, 1590_._309_._peg_._424, 1590_._309_._peg_._543, 1590_._309_._peg_._1642, 1590_._309_._peg_._423, 1590_._309_._peg_._128, 1590_._309_._peg_._730, 1590_._309_._peg_._2485, 1590_._309_._peg_._729, 1590_._309_._peg_._2486, 1590_._309_._peg_._727, 1590_._309_._peg_._2671, 1590_._309_._peg_._80, 1590_._309_._peg_._984, 1590_._309_._peg_._235, 1590_._309_._peg_._428, 1590_._309_._peg_._429, 1590_._309_._peg_._430, 1590_._309_._peg_._2765, 1590_._309_._peg_._152, 1590_._309_._peg_._425